One Carbon pool by folate in an organism or community that the file does not name
Subsystem of CLasA4_M13 (cristalzucsd/Liberibacter), a genome-scale metabolic model of an organism or community that the file does not name. It holds 6 reactions and 4 genes.

1. Dihydrofolate reductase (DHFR), EC 1.5.1.3
   NADPH + H+ + 7,8-Dihydrofolate ⇌ NADP+ + 5,6,7,8-Tetrahydrofolate  (cytosol)
   Genes: VBICanLib130745_0896

2. Phosphoribosylglycinamide formyltransferase (GARFT), EC 2.1.2.2
   10-Formyltetrahydrofolate + N1-(5-Phospho-D-ribosyl)glycinamide ⇌ H+ + 5,6,7,8-Tetrahydrofolate + N2-Formyl-N1-(5-phospho-D-ribosyl)glycinamide  (cytosol)
   Genes: VBICanLib130745_0681

3. Methylenetetrahydrofolate dehydrogenase (NADP) (MTHFD), EC 1.5.1.5
   NADP+ + 5,10-Methylenetetrahydrofolate ⇌ NADPH + 5,10-Methenyltetrahydrofolate  (cytosol)
   Genes: VBICanLib130745_0745

4. Methenyltetrahydrofolate cyclohydrolase (MTHFC), EC 1.5.1.15, 3.5.4.9
   H2O + 5,10-Methenyltetrahydrofolate ⇌ H+ + 10-Formyltetrahydrofolate  (cytosol)
   Genes: VBICanLib130745_0745

5. Formyltetrahydrofolate deformylase (FTHFD), EC 3.5.1.10
   H2O + 10-Formyltetrahydrofolate → H+ + 5,6,7,8-Tetrahydrofolate + Formate  (cytosol)
   Genes: VBICanLib130745_0591

6. 5 10 methylenetetrahydrofolatereductase  NADPH (MTHFR3), EC 1.5.1.20
   NADPH + 2 H+ + 5,10-Methylenetetrahydrofolate → NADP+ + 5-Methyltetrahydrofolate  (cytosol)